1,6-Anhydro-N-acetylmuramic Acid Recycling (SMP0681144)

Organism: Neisseria flavescens
Category: Metabolite Pathway / Metabolic
Propagated by homology from SMP0002076

Summary:
Most bacteria, including Escherichia coli, are composed of murein which protects and stabilizes the cell wall. Over half of the murein is broken down by Escherichia coli and recycled for the next generation. The main muropeptide is GlcNAc-anhydro-N-acetylmuramic acid (anhMurNAc)-l-Ala-γ-d-Glu-meso-Dap-d-Ala which enters the cytoplasm by AmpG protein. The peptide is then released from the muropeptide. 1,6-Anhydro-N-acetylmuramic acid (anhMurNAc) is recycled by its conversion to N-acetylglucosamine-phosphate (GlcNAc-P). The sugar is phosphorylated by anhydro-N-acetylmuramic acid kinase (AnmK) to produce MurNAc-P. Etherase cleaves MurNAc-P to produce N-acetyl-D-glucosamine 6-phosphate. The product can undergo further degradation or be recycled into peptidoglycan monomers. The pathway's final product is a peptidoglycan biosynthesis precursor, UDP-N-acetyl-α-D-muramate. The enzyme muropeptide ligase (mpl), attaches the recovered Ala-Glu-DAP tripeptide to the precursor UDP-N-acetyl-α-D-muramate to return to the peptide to the peptidoglycan biosynthetic pathway to synthesize the cell wall.